Cardiolipin Biosynthesis CL(15:0/i-15:0/17:0/17:0) (SMP0663389)

Organism: Rattus norvegicus
Category: Metabolite Pathway / Metabolic
Propagated by homology from SMP0222876

Description
Cardiolipin (CL) is an important component of the inner mitochondrial membrane where it constitutes about 20% of the total lipid composition. It is essential for the optimal function of numerous enzymes that are involved in mitochondrial energy metabolism (Wikipedia). Cardiolipin biosynthesis occurs mainly in the mitochondria, but there also exists an alternative synthesis route for CDP-diacylglycerol that takes place in the endoplasmic reticulum. This second route may supplement this pathway. All membrane-localized enzymes are coloured dark green in the image. First, dihydroxyacetone phosphate (or glycerone phosphate) from glycolysis is used by the cytosolic enzyme glycerol-3-phosphate dehydrogenase [NAD(+)] to synthesize sn-glycerol 3-phosphate. Second, the mitochondrial outer membrane enzyme glycerol-3-phosphate acyltransferase esterifies an acyl-group to the sn-1 position of sn-glycerol 3-phosphate to form 1-acyl-sn-glycerol 3-phosphate (lysophosphatidic acid or LPA). Third, the enzyme 1-acyl-sn-glycerol-3-phosphate acyltransferase converts LPA into phosphatidic acid (PA or 1,2-diacyl-sn-glycerol 3-phosphate) by esterifying an acyl-group to the sn-2 position of the glycerol backbone. PA is then transferred to the inner mitochondrial membrane to continue cardiolipin synthesis. Fourth, magnesium-dependent phosphatidate cytidylyltransferase catalyzes the conversion of PA into CDP-diacylglycerol. Fifth, CDP-diacylglycerol--glycerol-3-phosphate 3-phosphatidyltransferase synthesizes phosphatidylglycerophosphate (PGP). Sixth, phosphatidylglycerophosphatase and protein-tyrosine phosphatase dephosphorylates PGP to form phosphatidylglycerol (PG). Last, cardiolipin synthase catalyzes the synthesis of cardiolipin by transferring a phosphatidyl group from a second CDP-diacylglycerol to PG. It requires a divalent metal cation cofactor.

References
PMID 15057822, PMID 22673903, PMID 15489334, PMID 15632090